One subsystem of AGORA2 Escherichia coli 5 0959, a genome-scale metabolic model of Escherichia coli 5 0959, version 2.01: 4 reactions and 6 genes.

1. Adenine Phosphoribosyltransferase, EC 2.4.2.7, 2.4.2.8
   Adenine + 5-Phospho-alpha-D-ribose 1-diphosphate -> AMP + Diphosphate  (cytosol)
   Genes: EC50959_RS13735 or WP_000127356.1
   Rhea 16612; KEGG R00190; MetaNetX MNXR95482

2. Guanine Phosphoribosyltransferase, EC 2.4.2.22, 2.4.2.7, 2.4.2.8
   Guanine + 5-Phospho-alpha-D-ribose 1-diphosphate -> GMP + Diphosphate  (cytosol)
   Genes: EC50959_RS15350 or EC50959_RS14690
   Rhea 25427; KEGG R01229; MetaNetX MNXR100409

3. Hypoxanthine Phosphoribosyltransferase (Hypoxanthine), EC 2.4.2.8
   Hypoxanthine + 5-Phospho-alpha-D-ribose 1-diphosphate -> IMP + Diphosphate  (cytosol)
   Genes: EC50959_RS15350
   Rhea 17976; KEGG R01132; MetaNetX MNXR100752

4. uracil phosphoribosyltransferase, EC 2.4.2.9
   5-Phospho-alpha-D-ribose 1-diphosphate + uracil -> Diphosphate + UMP  (cytosol)
   Genes: (WP_001295473.1 or EC50959_RS08335) and unknown gene
   KEGG R00966; MetaNetX MNXR105142

Genes: EC50959_RS13735, WP_000127356.1, EC50959_RS15350, EC50959_RS14690, WP_001295473.1, EC50959_RS08335

Subsystem: Nucleotide salvage pathway